# Insulin secretion - Pteropus vampyrus (Indian flying fox)
KEGG pathway pgig04911
Organism: Pteropus vampyrus (Indian flying fox) (Eukaryotes > Animals > Mammals > Chiroptera)
Derived from the reference map by orthology, which does not show that the pathway is active here.
Class: Organismal Systems > Endocrine system

Pancreatic beta cells are specialised endocrine cells that continuously sense the levels of blood sugar and other fuels and, in response, secrete insulin to maintain normal fuel homeostasis. Glucose-induced insulin secretion and its potentiation constitute the principal mechanism of insulin release. Glucose is transported by the glucose transporter (GLUT) into the pancreatic beta-cell. Metabolism of glucose generates ATP, which inhibits ATP-sensitive K+ channels and causes voltage-dependent Ca2+ influx. Elevation of [Ca2+]i triggers exocytotic release of insulin granules. Insulin secretion is further regulated by several hormones and neurotransmitters. Peptide hormones, such as glucagon-like peptide 1 (GLP-1), increase cAMP levels and thereby potentiate insulin secretion via the combined action of PKA and Epac2. Achetylcholine (ACh), a major parasympathetic neurotransmitter, binds to Gq-coupled receptors and activates phospholipase C- (PLC-), and the stimulatory effects involve activation of protein kinase C (PKC), which stimulates exocytosis. In addition, ACh mobilizes intracellular Ca2+ by activation of IP3 receptors.

## Interactions and regulation (reference wiring, genes placed by orthology)
* ATP inhibits TRPM4 and ABCC8.
* Calcium cation activates CAMK2A group (CAMK2A, CAMK2D, CAMK2B, CAMK2G).
* GCG activates GLP1R.
* GLP1R activates 120603881 [GNAS]/120603882 [GNAS].
* 120603881 [GNAS]/120603882 [GNAS] activates ADCY1 group (ADCY1, ADCY2, ADCY3, ADCY4, ADCY5, ADCY6, ADCY7, ADCY8, ADCY9).
* ADCY1 group activates 3',5'-Cyclic AMP.
* 3',5'-Cyclic AMP activates PRKACB/PRKACA and RAPGEF4.
* PRKACB/PRKACA activates CREB1 group (CREB1, ATF2, ATF4, CREB3L4, CREB3L2, CREB3L1, CREB3, CREB3L3, CREB5, ATF6B), CACNA1C group (CACNA1C, CACNA1D, CACNA1F, CACNA1S), PDX1 and ITPR3.
* PRKACB/PRKACA inhibits ABCC8.
* PDX1 induces expression of INS.
* CREB1 group induces expression of INS.
* RAPGEF4 activates the complex of RIMS2 + PCLO and RYR2.
* RAPGEF4 inhibits ABCC8.
* The complex of RIMS2 + PCLO activates RAB3A.
* 120611269 [GIP] activates GPR119.
* GPR119 activates 120603881 [GNAS]/120603882 [GNAS].
* ADCYAP1 activates ADCYAP1R1.
* ADCYAP1R1 activates 120603881 [GNAS]/120603882 [GNAS] and GNAQ/GNA11.
* GNAQ/GNA11 activates PLCB2 group (PLCB2, PLCB3, PLCB4, PLCB1).
* PLCB2 group activates D-myo-Inositol 1,4,5-trisphosphate and Diacylglycerol.
* D-myo-Inositol 1,4,5-trisphosphate activates ITPR3.
* Diacylglycerol activates PRKCA/PRKCB/PRKCG.
* CCK activates CCKAR.
* CCKAR activates GNAQ/GNA11.
* Acetylcholine activates CHRM3.
* CHRM3 activates GNAQ/GNA11.
* Fatty acid activates FFAR1.
* FFAR1 activates GNAQ/GNA11.

## Genes
* ATP1A4 (120584288): sodium/potassium-transporting ATPase subunit alpha-4 [K01539; EC 7.2.2.13]
* 120584290: sodium/potassium-transporting ATPase subunit alpha-2 isoform X1 [K01539; EC 7.2.2.13]
* ATP1A1 (120585084): sodium/potassium-transporting ATPase subunit alpha-1 [K01539; EC 7.2.2.13]
* ATP1A3 (120592362): sodium/potassium-transporting ATPase subunit alpha-3 [K01539; EC 7.2.2.13]
* ATP1B3 (120582159): sodium/potassium-transporting ATPase subunit beta-3 [K01540]
* ATP1B2 (120589677): sodium/potassium-transporting ATPase subunit beta-2 [K01540]
* ATP1B4 (120599886): protein ATP1B4 isoform X1 [K01540]
* ATP1B1 (120617682): sodium/potassium-transporting ATPase subunit beta-1 [K01540]
* PRKCA (120600384): protein kinase C alpha type [K02677; EC 2.7.11.13]
* CHRM3 (120592559): muscarinic acetylcholine receptor M3 [K04131]
* CCKAR (120591113): cholecystokinin A receptor [K04194]
* FFAR1 (120592426): free fatty acid receptor 1 [K04325]
* PRKACB (120583269): cAMP-dependent protein kinase catalytic subunit beta isoform X1 [K04345; EC 2.7.11.11]
* PRKACA (120618485): cAMP-dependent protein kinase catalytic subunit alpha [K04345; EC 2.7.11.11]
* RAPGEF4 (120596952): rap guanine nucleotide exchange factor 4 isoform X1 [K04351]
* ATF4 (120602997): cyclic AMP-dependent transcription factor ATF-4 [K04374]
* ATF2 (120597156): cyclic AMP-dependent transcription factor ATF-2 isoform X1 [K04450]
* CAMK2A (120581548): calcium/calmodulin-dependent protein kinase type II subunit alpha [K04515; EC 2.7.11.17]
* CAMK2D (120589350): calcium/calmodulin-dependent protein kinase type II subunit delta [K04515; EC 2.7.11.17]
* CAMK2B (120589558): calcium/calmodulin-dependent protein kinase type II subunit beta isoform X1 [K04515; EC 2.7.11.17]
* CAMK2G (120609540): calcium/calmodulin-dependent protein kinase type II subunit gamma isoform X1 [K04515; EC 2.7.11.17]
* INS (120584612): insulin [K04526]
* STX1A (120591777): syntaxin-1A isoform X1 [K04560]
* GLP1R (120597562): glucagon-like peptide 1 receptor isoform X1 [K04581]
* ADCYAP1R1 (120602415): pituitary adenylate cyclase-activating polypeptide type I receptor isoform X1 [K04587]
* 120603881: neuroendocrine secretory protein 55-like [K04632]
* 120603882: guanine nucleotide-binding protein G(s) subunit alpha isoform X1 [K04632]
* GNAQ (120588271): guanine nucleotide-binding protein G(q) subunit alpha [K04634]
* GNA11 (120583757): guanine nucleotide-binding protein subunit alpha-11 [K04635]
* CACNA1C (120607351): voltage-dependent L-type calcium channel subunit alpha-1C isoform X1 [K04850]
* CACNA1D (120606299): voltage-dependent L-type calcium channel subunit alpha-1D isoform X1 [K04851]
* CACNA1F (120587067): voltage-dependent L-type calcium channel subunit alpha-1F isoform X1 [K04853]
* CACNA1S (120619319): voltage-dependent L-type calcium channel subunit alpha-1S [K04857]
* KCNMA1 (120609569): calcium-activated potassium channel subunit alpha-1 isoform X1 [K04936]
* KCNMB1 (120614803): calcium-activated potassium channel subunit beta-1 isoform X1 [K04937]
* KCNMB2 (120596895): calcium-activated potassium channel subunit beta-2 [K04938]
* KCNMB3 (120596986): calcium-activated potassium channel subunit beta-3 isoform X1 [K04939]
* KCNMB4 (120605062): calcium-activated potassium channel subunit beta-4 [K04941]
* KCNN1 (120606545): small conductance calcium-activated potassium channel protein 1 isoform X1 [K04942]
* KCNN2 (120590832): small conductance calcium-activated potassium channel protein 2 isoform X1 [K04943]
* KCNN3 (120592269): LOW QUALITY PROTEIN: small conductance calcium-activated potassium channel protein 3 [K04944]
* KCNN4 (120605251): intermediate conductance calcium-activated potassium channel protein 4 isoform X1 [K04945]
* ITPR3 (120597599): LOW QUALITY PROTEIN: inositol 1,4,5-trisphosphate receptor type 3 [K04960]
* RYR2 (120592615): ryanodine receptor 2 [K04962]
* TRPM4 (120606942): transient receptor potential cation channel subfamily M member 4 isoform X1 [K04979]
* KCNJ11 (120593611): ATP-sensitive inward rectifier potassium channel 11 [K05004]
* ABCC8 (120593603): ATP-binding cassette subfamily C (CFTR/MRP) member 8 [K05032]
* CCK (120581961): cholecystokinin [K05226]
* 120611269: gastric inhibitory polypeptide [K05258]
* GCG (120596948): pro-glucagon isoform X1 [K05259]
* ADCYAP1 (120583262): pituitary adenylate cyclase-activating polypeptide [K05262]
* KCNU1 (120595594): potassium channel subfamily U member 1 [K05274]
* PLCB2 (120587190): 1-phosphatidylinositol 4,5-bisphosphate phosphodiesterase beta-2 [K05858; EC 3.1.4.11]
* PLCB3 (120600630): 1-phosphatidylinositol 4,5-bisphosphate phosphodiesterase beta-3 [K05858; EC 3.1.4.11]
* PLCB4 (120611916): 1-phosphatidylinositol 4,5-bisphosphate phosphodiesterase beta-4 [K05858; EC 3.1.4.11]
* PLCB1 (120611973): LOW QUALITY PROTEIN: 1-phosphatidylinositol 4,5-bisphosphate phosphodiesterase beta-1 [K05858; EC 3.1.4.11]
* CREB1 (120587583): cyclic AMP-responsive element-binding protein 1 isoform X1 [K05870]
* SLC2A1 (120607180): solute carrier family 2, facilitated glucose transporter member 1 isoform X1 [K07299]
* SLC2A2 (120604383): solute carrier family 2, facilitated glucose transporter member 2 [K07593]
* PDX1 (120602498): insulin promoter factor 1 [K07594]
* RAB3A (120606552): ras-related protein Rab-3A [K07882]
* ADCY1 (120589581): adenylate cyclase type 1 isoform X1 [K08041; EC 4.6.1.1]
* ADCY2 (120586284): adenylate cyclase type 2 isoform X1 [K08042; EC 4.6.1.1]
* ADCY3 (120621545): LOW QUALITY PROTEIN: adenylate cyclase type 3 [K08043; EC 4.6.1.1]
* ADCY4 (120608523): adenylate cyclase type 4 isoform X1 [K08044; EC 4.6.1.1]
* ADCY5 (120586714): adenylate cyclase type 5 [K08045; EC 4.6.1.1]
* ADCY6 (120618216): adenylate cyclase type 6 isoform X1 [K08046; EC 4.6.1.1]
* ADCY7 (120617254): adenylate cyclase type 7 isoform X1 [K08047; EC 4.6.1.1]
* ADCY8 (120588721): adenylate cyclase type 8 isoform X1 [K08048; EC 4.6.1.1]
* ADCY9 (120620331): adenylate cyclase type 9 [K08049; EC 4.6.1.1]
* GPR119 (120604293): glucose-dependent insulinotropic receptor [K08424]
* CREB5 (120602391): cyclic AMP-responsive element-binding protein 5 isoform X1 [K09047]
* CREB3L4 (120592160): cyclic AMP-responsive element-binding protein 3-like protein 4 [K09048]
* CREB3L2 (120601151): LOW QUALITY PROTEIN: cyclic AMP-responsive element-binding protein 3-like protein 2 [K09048]
* CREB3L1 (120606645): cyclic AMP-responsive element-binding protein 3-like protein 1 isoform X1 [K09048]
* CREB3 (120612863): cyclic AMP-responsive element-binding protein 3 isoform X1 [K09048]
* CREB3L3 (120615385): cyclic AMP-responsive element-binding protein 3-like protein 3 [K09048]
* ATF6B (120618891): cyclic AMP-dependent transcription factor ATF-6 beta isoform X1 [K09049]
* GCK (120589556): hexokinase-4 isoform X1 [K12407; EC 2.7.1.2]
* RIMS2 (120595692): regulating synaptic membrane exocytosis protein 2 [K15297]
* PCLO (120591567): protein piccolo [K16882]
* SNAP25 (120611909): synaptosomal-associated protein 25 [K18211]
* PRKCB (120584534): protein kinase C beta type isoform X1 [K19662; EC 2.7.11.13]
* PRKCG (120616484): protein kinase C gamma type [K19663; EC 2.7.11.13]
